One subsystem of Ponti (uditakankananonononono/mega27-02-virtual-cell), a genome-scale metabolic model of an organism or community that the file does not name: 81 reactions and 22 genes.
The model file names no subsystems; reactions are grouped by the subsystem or pathway that their identifiers have in BiGG, VMH, KEGG or MetaCyc, so a group may be only a fragment of its pathway.

reaction | equation | compartment | EC | gene rule | PMID
2-oxobutanoate transport via diffusion (extracellular to periplasm) | 2-Oxobutanoate [extracellular space] <-> 2-Oxobutanoate [periplasm] | several | - | CA264_14415 or CA264_16840 | -
3-methylbutanoic acid transport via diffusion (extracellular to periplasm) | 3-Methylbutanoic acid [extracellular space] <-> 3-Methylbutanoic acid [periplasm] | several | - | CA264_14415 or CA264_16840 | -
Protocatechuate outher membrane transport | 3,4-Dihydroxybenzoate [extracellular space] <-> 3,4-Dihydroxybenzoate [periplasm] | several | - | CA264_17135 | -
4-hydroxybenzaldehyde transport via diffusion (extracellular to periplasm) | 4-Hydroxybenzaldehyde [extracellular space] <-> 4-Hydroxybenzaldehyde [periplasm] | several | - | CA264_14415 or CA264_16840 | -
4-Hydroxybenzoate transport (extracellular) | 4-Hydroxybenzoate [extracellular space] <-> 4-Hydroxybenzoate [periplasm] | several | - | CA264_14415 or CA264_16840 | -
Arsenate transporter (extracellular to periplasm) | Arsenate [extracellular space] <-> Arsenate [periplasm] | several | - | CA264_14415 or CA264_16840 | -
Butanol transport via diffusion (extracellular to periplasm) | Butanol [extracellular space] <-> Butanol [periplasm] | several | - | CA264_14415 or CA264_16840 | -
Benzyl alcohol transport via diffusion (extraorganism to periplasm) | Benzyl alcohol [periplasm] <-> Benzyl alcohol [extracellular space] | several | - | CA264_14415 or CA264_16840 | -
Benzaldehyde transport via diffusion (Extra-organism to periplasm) | Benzaldehyde [periplasm] <-> Benzaldehyde [extracellular space] | several | - | CA264_14415 or CA264_16840 | -
Benzoate transport via diffusion (extracellular to periplasm) | Benzoate [extracellular space] <-> Benzoate [periplasm] | several | - | CA264_14415 or CA264_16840 | -
Chloramphenicol transport via TolC system | Chloramphenicol [periplasm] + H+ [periplasm] -> Chloramphenicol [extracellular space] + H+ [cytosol] | several | - | (CA264_03645 and CA264_03655) or (CA264_04390 and CA264_04395) or (CA264_03645 and CA264_03655 and CA264_13035) or (CA264_08720 and CA264_08725 and CA264_08730) | -
Co transport via diffusion (extracellular to periplasm) | Carbon monoxide [extracellular space] <-> Carbon monoxide [periplasm] | several | - | none (spontaneous) | -
Cromate transport via diffusion (extracellular to periplasm) | Chromate [extracellular space] <-> Chromate [periplasm] | several | - | CA264_14415 or CA264_16840 | -
Cupper transport via ton system  extracellular | Copper [extracellular space] + H+ [periplasm] -> Copper [periplasm] + H+ [cytosol] | several | - | CA264_04950 and CA264_12165 and CA264_16430 | -
Fatty acid (dodecanoate) transport via facilitated irreversible diffusion (extracellular to periplasm) | Dodecanoate (n-C12:0) [extracellular space] -> Dodecanoate (n-C12:0) [periplasm] | several | - | CA264_16545 | -
Doxorubicin transport via TolC system | Doxorubicin [periplasm] + H+ [periplasm] -> Doxorubicin [extracellular space] + H+ [cytosol] | several | - | (CA264_03645 and CA264_03655) or (CA264_03645 and CA264_03655 and CA264_13035) | -
Ferric-dicitrate transport via ton system (extracellular) | Fe(III)dicitrate [extracellular space] + H+ [periplasm] -> Fe(III)dicitrate [periplasm] + H+ [cytosol] | several | - | CA264_04950 or (CA264_04950 and CA264_12165) or (CA264_15165 and CA264_18535) or (CA264_04950 and CA264_12165 and CA264_18395) | -
Fe-enterobactin transport via ton system (extracellular) | Fe-enterobactin [extracellular space] + H+ [periplasm] -> Fe-enterobactin [periplasm] + H+ [cytosol] | several | - | CA264_15165 or (CA264_04950 and CA264_18985) or (CA264_01630 and CA264_04950 and CA264_12165) | -
Fusidic acid transport via TolC system | Fusidic acid [periplasm] + H+ [periplasm] -> Fusidic acid [extracellular space] + H+ [cytosol] | several | - | (CA264_03645 and CA264_03655) or (CA264_03645 and CA264_03655 and CA264_13035) | -
Guanine transport via diffusion (extracellular to periplasm) | Guanine [extracellular space] <-> Guanine [periplasm] | several | - | CA264_14415 or CA264_16840 | -
Hexadecanoate transport via facilitated irreversible diffusion (extracellular to periplasm) | Hexadecanoate (n-C16:0) [extracellular space] -> Hexadecanoate (n-C16:0) [periplasm] | several | - | CA264_16545 | -
Hexadecenoate transport via facilitated irreversible diffusion (extracellular to periplasm) | Hexadecenoate (n-C16:1) [extracellular space] -> Hexadecenoate (n-C16:1) [periplasm] | several | - | CA264_16545 | -
Isobutyrate transport via diffusion (extracellular to periplasm) | Isobutyrate [extracellular space] <-> Isobutyrate [periplasm] | several | - | CA264_14415 or CA264_16840 | -
L-cysteate transport via ABC system  (extracellular to periplasm) | L-Cysteate [extracellular space] <-> L-Cysteate [periplasm] | several | - | CA264_14415 or CA264_16840 | -
Octadecanoate transport via facilitated irreversible diffusion (extracellular to periplasm) | Octadecanoate (n-C18:0) [extracellular space] -> Octadecanoate (n-C18:0) [periplasm] | several | - | CA264_16545 | -
Octadecenoate (n-C18:1) transport via facilitated irreversible diffusion (extracellular to periplasm) | Octadecenoate (n-C18:1) [extracellular space] -> Octadecenoate (n-C18:1) [periplasm] | several | - | CA264_16545 | -
Oxalate:Formate antiporter (extracellular to periplasm) | Oxalate [extracellular space] <-> Oxalate [periplasm] | several | - | CA264_14415 or CA264_16840 | -
1  Phenyldecanoic acid transport via diffusion  extracellular to periplasm | 10 Phenyldecanoic acid [extracellular space] -> 10 Phenyldecanoic acid [periplasm] | several | - | CA264_16545 | -
Heme ton dependend transport system  extracellular to periplasm | H+ [periplasm] + Protoheme [extracellular space] -> H+ [cytosol] + Protoheme [periplasm] | several | - | CA264_04950 and CA264_12165 and CA264_18395 | -
Pentanoate transport via diffusion (extracellular to periplasm) | Pentanoate [extracellular space] <-> Pentanoate [periplasm] | several | - | CA264_14415 or CA264_16840 | -
Salmochelin S4 Fe III transport via ton system extracellular | H+ [periplasm] + Salmochelin-S4-Fe-III [extracellular space] -> H+ [cytosol] + Salmochelin-S4-Fe-III [periplasm] | several | - | (CA264_04950 and CA264_06080) or (CA264_04950 and CA264_11600) or (CA264_04950 and CA264_18985) | -
Siroheme ton dependend transport system  extracellular to periplasm | H+ [periplasm] + Siroheme [extracellular space] -> H+ [cytosol] + Siroheme [periplasm] | several | - | CA264_04950 and CA264_12165 and CA264_18395 | -
Toluene  outer membrane porin transport | Toluene [extracellular space] <-> Toluene [periplasm] | several | - | CA264_14415 or CA264_16840 | -
Tetradecanoate transport via facilitated irreversible diffusion (extracellular to periplasm) | Tetradecanoate (n-C14:0) [extracellular space] -> Tetradecanoate (n-C14:0) [periplasm] | several | - | CA264_16545 | -
Tetradecenoate transport via facilitated irreversible diffusion (extracellular to periplasm) | Tetradecenoate (n-C14:1) [extracellular space] -> Tetradecenoate (n-C14:1) [periplasm] | several | - | CA264_16545 | -
Tetracycline transport via TolC system | H+ [periplasm] + Tetracycline [periplasm] -> H+ [cytosol] + Tetracycline [extracellular space] | several | - | (CA264_03645 and CA264_03655) or (CA264_04390 and CA264_04395) or (CA264_03645 and CA264_03655 and CA264_13035) or (CA264_08720 and CA264_08725 and CA264_08730) | -
Vacenic acid  transport via  extracellular to periplasm | Vaccenic acid [extracellular space] -> Vaccenic acid [periplasm] | several | - | CA264_16545 | -
Novobiocin transport via diffusion (extracellular to periplasm) | Novobiocin [extracellular space] <-> Novobiocin [periplasm] | several | - | none (spontaneous) | -
Novobiocin transport via TolC system | H+ [periplasm] + Novobiocin [periplasm] -> H+ [cytosol] + Novobiocin [extracellular space] | several | - | (CA264_03645 and CA264_03655) or (CA264_03645 and CA264_03655 and CA264_13035) | -
Boundary reactions, extracellular space, both ways: 1,3-Propanediol; 2,5-diketo-D-gluconate; L alaninylhistidine; L alaninylleucine; L alaninylthreonine; L alaninyltryptophan; Ampicillin; Beta alanylL alanine; Beta alanyl beta alanine; Beta alanylL glycine; Beta alanylL leucine; Beta Alaninamide; L-Carnosine; Catechol; Coniferol; D-Lysine; D-Ornithine; Ferulate; L glycinylglutamine; L glycinylglutamate; L Glycinylmethionine; Glycylphenylalanine; L glycinylserine; L histidinylglycine; L histidinylhistidine; Leucylleucine; M-Xylene; Pentanesulfonate; Diphosphate; P-methyltoluene.
Boundary reactions, periplasm, leaves the system: Cellulose (n=4 repeating units); Protoheme.
Boundary reactions, periplasm, both ways: Flavin adenine dinucleotide oxidized; FMN C17H19N4O9P; Indole 3 acetate; 3 Hydroxy 4Z decenic acid; 3 hydroxy cis myristol 7 en; 3 hydroxy 5Z 8Z tetradecedienic acid; 3 hydroxynonanoic acid.
Boundary reactions, extracellular space, leaves the system: Maltohexaose; Maltose; 2 4 6 Trinitrotoluene.

Genes: CA264_14415, CA264_16840, CA264_17135, CA264_03645, CA264_03655, CA264_04390, CA264_04395, CA264_13035, CA264_08720, CA264_08725, CA264_08730, CA264_04950, CA264_12165, CA264_16430, CA264_16545, CA264_15165, CA264_18535, CA264_18395, CA264_18985, CA264_01630, CA264_06080, CA264_11600

Subsystem: Transport, Outer Membrane